BY (cumbof/muODE): adenine and adenosine salvage I
Organism: an organism or community that the file does not name
15 reactions and 3 genes.

1. Adenosine:phosphate alpha-D-ribosyltransferase (rxn01138_c0), EC 2.4.2.1
   Phosphate + Adenosine <=> Adenine + Ribose 1-phosphate  (cytosol)
   Genes: CM170637_1_2346 or CM170637_1_4921

2. AMP:diphosphate phospho-D-ribosyltransferase (rxn00139_c0), EC 2.4.2.7
   PRPP + Adenine => PPi + H+ + AMP  (cytosol)
   Genes: CM170637_1_974

3. Deoxyadenosine:orthophosphate ribosyltransferase (rxn01859_c0), EC 2.4.2.1
   Phosphate + Deoxyadenosine <=> Adenine + deoxyribose-1-phosphate  (cytosol)
   Genes: CM170637_1_2346 or CM170637_1_4921

4. Deoxyguanosine:orthophosphate ribosyltransferase (rxn01446_c0), EC 2.4.2.1
   Phosphate + Deoxyguanosine <=> Guanine + deoxyribose-1-phosphate  (cytosol)
   Genes: CM170637_1_2346 or CM170637_1_4921

5. GMP:diphosphate 5-phospho-alpha-D-ribosyltransferase (rxn00915_c0), EC 2.4.2.22
   PRPP + Guanine => PPi + H+ + GMP  (cytosol)
   Genes: CM170637_1_974

6. guanosine:phosphate alpha-D-ribosyltransferase (rxn01548_c0), EC 2.4.2.1
   Phosphate + Guanosine <=> Ribose 1-phosphate + Guanine  (cytosol)
   Genes: CM170637_1_2346 or CM170637_1_4921

7. inosine:phosphate alpha-D-ribosyltransferase (rxn01358_c0), EC 2.4.2.1
   Phosphate + Inosine <=> Ribose 1-phosphate + HYXN  (cytosol)
   Genes: CM170637_1_2346 or CM170637_1_4921

8. Deoxyinosine:orthophosphate ribosyltransferase (rxn01985_c0), EC 2.4.2.1
   Phosphate + Deoxyinosine <=> HYXN + deoxyribose-1-phosphate  (cytosol)
   Genes: CM170637_1_2346 or CM170637_1_4921

9. deoxyuridine:orthophosphate 2-deoxy-D-ribosyltransferase (rxn01799_c0), EC 2.4.2.1
   Phosphate + Deoxyuridine <=> Uracil + deoxyribose-1-phosphate  (cytosol)
   Genes: CM170637_1_2346 or CM170637_1_4921

10. purine-nucleoside:phosphate ribosyltransferase (rxn01684_c0), EC 2.4.2.1
   Phosphate + Nebularine <=> Ribose 1-phosphate + Purine  (cytosol)
   Genes: CM170637_1_2346 or CM170637_1_4921

11. N-Ribosylnicotinamide:orthophosphate ribosyltransferase (rxn01646_c0), EC 2.4.2.1
   Phosphate + N-Ribosylnicotinamide => H+ + Ribose 1-phosphate + Nicotinamide  (cytosol)
   Genes: CM170637_1_2346 or CM170637_1_4921

12. Nicotinate D-ribonucleoside:orthophosphate ribosyltransferase (rxn01647_c0), EC 2.4.2.1
   Phosphate + Nicotinate D-ribonucleoside => H+ + Ribose 1-phosphate + Niacin  (cytosol)
   Genes: CM170637_1_2346 or CM170637_1_4921

13. Xanthosine:orthophosphate ribosyltransferase (rxn01649_c0), EC 2.4.2.1
   Phosphate + Xanthosine => Ribose 1-phosphate + XAN  (cytosol)
   Genes: CM170637_1_2346 or CM170637_1_4921

14. 1-(5'-Phosphoribosyl)-5-amino-4-imidazolecarboxamide:pyrophosphate phosphoribosyltransferase (rxn03039_c0), EC 2.4.2.7
   PRPP + 5-Amino-4-imidazolecarboxyamide => PPi + H+ + AICAR  (cytosol)
   Genes: CM170637_1_974

15. adenine phosphoribosyltransferase (rxn12778_c0), EC 2.4.2.7
   PPi + H+ + AICAR <=> PRPP + C04051  (cytosol)
   Genes: CM170637_1_974